1496.5035.PATRIC.KEGGprot.bhi (csbl/cdifficile_diet_interactions): Methane metabolism
Organism: an organism or community that the file does not name
15 reactions and 31 genes.
The model file names no subsystems; reactions are grouped by the subsystem or pathway that their identifiers have in BiGG, VMH, KEGG or MetaCyc, so a group may be only a fragment of its pathway.
The model names genes by KEGG entries, such as twi:Thewi_0374. These are probably homologs, not this organism's own genes.

1. carbon-monoxide,water:ferredoxin oxidoreductase (rxn33380_c), EC 1.2.7.4
   CO2 + Reducedferredoxin + 3 H+ ⇌ CO + Oxidizedferredoxin + H2O  (cytosol)
   Genes: twi:Thewi_0374 or tfr:BR63_06570 or cdc:CD196_0661 or cdf:CD630_01750 or cdf:CD630_01740 or dhy:DESAM_22496

2. Carbon Monoxide Dehydrogenase/Acetyl-Coa Synthase (Codh/Acs) (rxn15962_c), EC 1.2.7.4, 1.2.99.2, 2.1.1.-
   5-Methyl-H4MPT + CoA + CO → H4MPT + Acetyl-CoA + H+  (cytosol)
   Genes: cdf:CD630_07250 or cdf:CD630_07260

3. 5,10-methylenetetrahydromethanopterin:glycine hydroxymethyltransferase (rxn15964_c), EC 2.1.2.-, 2.1.2.1
   L-Serine + H4MPT ⇌ 5,10-Methylenetetrahydromethanopterin + H2O + Glycine  (cytosol)
   Genes: cdf:CD630_28340 or cdc:CD196_2568

4. D-Arabino-Hex-3-Ulose-6-Phosphate Isomerase (rxn03644_c), EC 5.3.1.27
   D-arabino-6-Phospho-hex-3-ulose ⇌ D-fructose-6-phosphate  (cytosol)
   Genes: ast:Asulf_00165 or metz:METMT2_0695 or mfv:Mfer_1158

5. Phosphofructokinase (rxn34257_c), EC 2.7.1.11
   ATP + D-fructose-6-phosphate ⇌ ADP + H+ + D-fructose-1,6-bisphosphate  (cytosol)
   Genes: pdc:CDIF630_03359 or cdf:CD630_33950 or cdf:CD630_31100

6. Fructose-Bisphosphate Aldolase, Putative (rxn31335_c), EC 4.1.2.13
   Glycerone-phosphate + Glyceraldehyde3-phosphate ⇌ D-fructose-1,6-bisphosphate  (cytosol)
   Genes: cdc:CD196_0388 or cdc:CD196_2932

7. Fructose-1,6-Bisphosphatase, Putative / D-Fructose-1,6-Bisphosphate 1-Phosphohydrolase, Putative / Fbpase, Putative (rxn31218_c), EC 3.1.3.11
   H2O + D-fructose-1,6-bisphosphate ⇌ Phosphate + D-fructose-6-phosphate  (cytosol)
   Genes: cdc:CD196_1051

8. rxn07849 (rxn07849_c), EC 1.2.99.5
   Formylmethanofuran + H2O ⇌ Methanofuran + Formate  (cytosol)
   Genes: dfl:DFE_1350 or dth:DICTH_1969 or pdc:CDIF630_00293

9. Formate dehydrogenase (NADP+) (rxn33750_c), EC 1.17.1.10, 1.2.1.43
   NADP + Formate → NADPH + CO2  (cytosol)
   Genes: psel:GM415_12865 or chy:CHY_0733

10. (2S)-Lactyl-2-Diphospho-5'-Guanosine:7,8-Didemethyl-8-Hydroxy-5-Deazariboflavin Lactylphosphotransferase (rxn16235_c), EC 2.7.8.28
   7,8-didemethyl-8-hydroxy-5-deazariboflavin + lactyl-(2)-diphospho-(5')-guanosine → 10-[(2S,3S,4R)-5-{[(1S)-1-carboxylatoethyl phosphonato]oxy}-2,3,4-trihydroxypentyl]-8-hydroxy- 2,4-dioxo-2H,3H,4H,10H-pyrimido[4,5-b]quinolin-3-ide + H+ + GMP  (cytosol)
   Genes: mfv:Mfer_0319

11. L-glutamate:coenzyme F420-0 ligase (GDP-forming) (rxn16236_c), EC 6.3.2.31
   10-[(2S,3S,4R)-5-{[(1S)-1-carboxylatoethyl phosphonato]oxy}-2,3,4-trihydroxypentyl]-8-hydroxy- 2,4-dioxo-2H,3H,4H,10H-pyrimido[4,5-b]quinolin-3-ide + L-Glutamate + GTP → Coenzyme F420-1 + Phosphate + GDP + H+  (cytosol)
   Genes: kbs:EPA93_18905 or mst:Msp_1402 or rxy:Rxyl_0973

12. L-glutamate:coenzyme F420-1 ligase (GDP-forming) (rxn16237_c), EC 6.3.2.34
   Coenzyme F420-1 + L-Glutamate + GTP → Coenzyme F420 + Phosphate + GDP + H+  (cytosol)
   Genes: kbs:EPA93_18905 or mst:Msp_1402 or rxy:Rxyl_0973

13. Coenzyme B:coenzyme M:methanophenazine oxidoreductase (rxn03126_c), EC 1.8.98.1
   CoM-S-S-CoB + Dihydromethanophenazine ⇌ HTP + Methanophenazine + CoM  (cytosol)
   Genes: mhaz:BHR79_08975

14. dimethylamine:5-hydroxybenzimidazolylcobamide Co-methyltransferase (rxn16845_c), EC 2.1.1.249
   (CH3)2NH + CoM ⇌ Methyl CoM + Methanamine  (cytosol)
   Genes: psor:RSJ16_09065

15. Methylamine:L-glutamate N-methyltransferase (rxn01160_c), EC 2.1.1.21
   Methanamine + L-Glutamate ⇌ N-Methyl-L-glutamate + NH3  (cytosol)
   Genes: cdc:CD196_0777

Genes: twi:Thewi_0374, tfr:BR63_06570, cdc:CD196_0661, cdf:CD630_01750, cdf:CD630_01740, dhy:DESAM_22496, cdf:CD630_07250, cdf:CD630_07260, kbs:EPA93_18905, mst:Msp_1402, rxy:Rxyl_0973, ast:Asulf_00165, metz:METMT2_0695, mfv:Mfer_1158, psel:GM415_12865, chy:CHY_0733, pdc:CDIF630_03359, cdf:CD630_33950, cdf:CD630_31100, dfl:DFE_1350, dth:DICTH_1969, pdc:CDIF630_00293, cdf:CD630_28340, cdc:CD196_2568, cdc:CD196_0388, cdc:CD196_2932, cdc:CD196_0777, mfv:Mfer_0319, mhaz:BHR79_08975, cdc:CD196_1051, psor:RSJ16_09065